gapfilled_cpd00042_c0 (C-CoMP-STC/GEM-mit1002): biotin biosynthesis I
Organism: an organism or community that the file does not name
10 reactions and 7 genes.
The model file names no subsystems; reactions are grouped by the subsystem or pathway that their identifiers have in BiGG, VMH, KEGG or MetaCyc, so a group may be only a fragment of its pathway.

1. rxn41452_c0, EC 2.1.1.197
   S-Adenosyl-L-methionine + Malonyl-acyl-carrierprotein- <-> S-Adenosyl-homocysteine + Malonyl-acp-methyl-ester  (cytosol)
   Genes: 1337

2. 3-oxo-glutaryl-[acp] methyl ester synthase (rxn47768_c0)
   Malonyl-acyl-carrierprotein- + Malonyl-acp-methyl-ester <-> CO2 + ACP + 3-Ketoglutaryl-ACP-methyl-ester  (cytosol)
   Genes: 2453 or 1666

3. 3-oxo-glutaryl-[acp] methyl ester reductase (rxn21857_c0), EC 1.1.1.100
   NADPH + H+ + 3-Ketoglutaryl-ACP-methyl-ester <-> NADP + 3-Hydroxyglutaryl-ACP-methyl-ester  (cytosol)
   Genes: 1664

4. RXN-11477 (rxn21858_c0), EC 4.2.1.59
   3-Hydroxyglutaryl-ACP-methyl-ester -> H2O + Enoylglutaryl-ACP-methyl-esters  (cytosol)
   Genes: 988

5. RXN-11478 (rxn21859_c0), EC 1.3.1.10
   NADPH + H+ + Enoylglutaryl-ACP-methyl-esters <-> NADP + Glutaryl-ACP-methyl-esters  (cytosol)
   Genes: 3377

6. RXN-11479 (rxn21860_c0), EC 2.3.1.41
   Malonyl-acyl-carrierprotein- + Glutaryl-ACP-methyl-esters -> CO2 + ACP + 3-Ketopimeloyl-ACP-methyl-esters  (cytosol)
   Genes: 2453

7. 3-oxo-pimeloyl-[acp] methyl ester reductase (rxn21861_c0), EC 1.1.1.100
   NADPH + H+ + 3-Ketopimeloyl-ACP-methyl-esters <-> NADP + 3-hydroxypimeloyl-ACP-methyl-esters  (cytosol)
   Genes: 1664

8. RXN-11481 (rxn21862_c0), EC 4.2.1.59
   3-hydroxypimeloyl-ACP-methyl-esters -> H2O + Enoylpimeloyl-ACP-methyl-esters  (cytosol)
   Genes: 988

9. RXN-11482 (rxn21863_c0), EC 1.3.1.10
   NADPH + H+ + Enoylpimeloyl-ACP-methyl-esters <-> NADP + O-[S-(6-methoxycarbonylhexanoyl)pantetheine-4'-phosphoryl]-L-serine(1-) residue  (cytosol)
   Genes: 3377

10. biotin synthase (rxn17731_c0), EC 2.8.1.6
   2 S-Adenosyl-L-methionine + L-Cysteine + Dethiobiotin -> L-Alanine + 2 L-Methionine + BIOT + 2 5'-Deoxyadenosine  (cytosol)
   Genes: 1335

Genes: 1664, 3377, 988, 2453, 1666, 1337, 1335